Lysine biosynthesis in Thermoanaerobacter kivui
Subsystem of KBase model GCF_000763575.1, a genome-scale metabolic model of Thermoanaerobacter kivui. It holds 10 reactions and 7 genes.
The model file names no subsystems; reactions are grouped by the subsystem or pathway that their identifiers have in BiGG, VMH, KEGG or MetaCyc, so a group may be only a fragment of its pathway.

reaction | equation | compartment | EC | gene rule | PMID
rxn03086_c0: Acetyl-L,L-diaminopimelate aminotransferase | 2-Oxoglutarate + N-acetyl-LL-2,6-diaminopimelate <=> L-Glutamate + L-2-Acetamido-6-oxopimelate | cytosol | 2.6.1.- | TKV_RS01225 | -
rxn03030_c0: Acetyl-CoA:L-2,3,4,5-tetrahydrodipicolinate N2-acetyltransferase | H2O + Acetyl-CoA + tetrahydrodipicolinate <=> CoA + L-2-Acetamido-6-oxopimelate | cytosol | 2.3.1.89 | TKV_RS04095 | -
rxn01972_c0: N6-Acetyl-LL-2,6-diaminoheptanedioate amidohydrolase | H2O + N-acetyl-LL-2,6-diaminopimelate <=> Acetate + LL-2,6-Diaminopimelate | cytosol | 3.5.1.47 | TKV_RS02810 | -
rxn01974_c0: LL-2,6-Diaminoheptanedioate 2-epimerase | LL-2,6-Diaminopimelate <=> meso-2,6-Diaminopimelate | cytosol | 5.1.1.7 | TKV_RS06930 | -
rxn02011_c0: UDP-N-acetylmuramoyl-L-alanyl-D-glutamate:(L)-meso-2,6-diaminoheptanedioate gamma-ligase (ADP-forming) | ATP + meso-2,6-Diaminopimelate + UDP-N-acetylmuramoyl-L-alanyl-D-glutamate => ADP + Phosphate + H+ + UDP-N-acetylmuramoyl-L-alanyl-D-gamma-glutamyl-meso-2-6-diaminopimelate | cytosol | 6.3.2.13 | TKV_RS07535 | -
rxn03164_c0: UDP-N-acetylmuramoyl-L-alanyl-D-glutamyl-meso-2,6-diaminoheptanedioate:D-alanyl-D-alanine ligase(ADP-forming) | ATP + Ala-Ala + UDP-N-acetylmuramoyl-L-alanyl-D-gamma-glutamyl-meso-2-6-diaminopimelate => ADP + Phosphate + H+ + UDP-N-acetylmuramoyl-L-alanyl-D-glutamyl-6-carboxy-L-lysyl-D-alanyl- D-alanine | cytosol | 6.3.2.10, 6.3.2.15 | - | -
rxn00313_c0: meso-2,6-diaminoheptanedioate carboxy-lyase (L-lysine-forming) | H+ + meso-2,6-Diaminopimelate => CO2 + L-Lysine | cytosol | 4.1.1.20 | TKV_RS08805 | -
rxn03012_c0: rxn03012 | L-2-Amino-6-oxopimelate => H2O + H+ + tetrahydrodipicolinate | cytosol | 3.5.99.- | - | -
rxn00202_c0: acetyl-CoA:2-oxoglutarate C-acetyltransferase (thioester-hydrolysing, carboxymethyl forming) | H2O + Acetyl-CoA + 2-Oxoglutarate => CoA + H+ + Homocitrate | cytosol | 2.3.3.14, 4.1.3.21 | TKV_RS02210 | -
rxn02929_c0: 2,3,4,5-Tetrahydrodipicolinate:NADP+ oxidoreductase | NADPH + H+ + Dihydrodipicolinate => NADP + tetrahydrodipicolinate | cytosol | 1.3.1.26 | - | -